One subsystem of KBase model GCF_001046955.1, a genome-scale metabolic model of Marinovum algicola DG 898: 4 reactions and 2 genes.
The model file names no subsystems; reactions are grouped by the subsystem or pathway that their identifiers have in BiGG, VMH, KEGG or MetaCyc, so a group may be only a fragment of its pathway.

1. rxn04713, EC 2.8.3.-
   Succinyl-CoA + Naphthyl-2-methyl-succinic acid <-> Succinate + Naphthyl-2-methyl-succinyl-CoA  (cytosol)
   Genes: MALG_RS03705
   KEGG R06904

2. salicylate,NADH:oxygen oxidoreductase (1-hydroxylating,decarboxylating), EC 1.14.13.1
   NADH + O2 + 2 H+ + 3-Methylsalicylate -> H2O + NAD + CO2 + 3-Methylcatechol  (cytosol)
   Genes: MALG_RS09610
   KEGG R06915

3. salicylate,NADH:oxygen oxidoreductase (1-hydroxylating,decarboxylating), EC 1.14.13.1
   NADH + O2 + 2 H+ + m-Cresotic acid -> H2O + NAD + CO2 + 4-Methylcatechol  (cytosol)
   Genes: MALG_RS09610
   KEGG R06939

4. salicylate,NADH:oxygen oxidoreductase (1-hydroxylating,decarboxylating), EC 1.14.13.1
   NADH + O2 + 2 H+ + 4-Hydroxymethylsalicylate -> H2O + NAD + CO2 + 4-Hydroxymethylcatechol  (cytosol)
   Genes: MALG_RS09610
   KEGG R06936

Subsystem: Naphthalene degradation